gapfilled_cpd00015_c0 (C-CoMP-STC/GEM-mit1002): Reactions with no subsystem (part 2 of 2)
Organism: an organism or community that the file does not name
317 reactions and 235 genes.

- H2O + ala-L-glu-L <-> L-Glutamate + L-Alanine in the cytosol. methionyl aminopeptidase, encoded by 1614 or 1614 or 3567 or 2371 or 1948 or 977 or 3092 or 3178.
- L-Glutamate + H+ + L-3-Cyanoalanine -> H2O + CO2 + gamma-Glutamyl-3-aminopropiononitrile in the cytosol. gamma-glutamyltranspeptidase family protein (EC 2.3.2.2), encoded by 521 or 1529 or 2173 or 402.
- 2-Oxoglutarate + alpha,omega-Diamine <-> L-Glutamate + omega-Aminoaldehyde in the cytosol. diamine:2-oxoglutarate aminotransferase (EC 2.6.1.29), no gene assigned.
- H2O + ala-L-Thr-L <-> L-Alanine + L-Threonine in the cytosol. methionyl aminopeptidase, encoded by 1614 or 1614 or 3567 or 2371 or 1948 or 977 or 3092 or 3178.
- H2O + Ala-Gln <-> L-Alanine + L-Glutamine in the cytosol. aminopeptidase (EC 3.4.13.18), encoded by 1614 or 1614 or 3567 or 2371 or 1948 or 977 or 3092 or 3178.
- H2O + ala-L-asp-L <-> L-Alanine + L-Aspartate in the cytosol. aminopeptidase (EC 3.4.13.18), encoded by 1614 or 1614 or 3567 or 2371 or 1948 or 977 or 3092 or 3178.
- H2O + Ala-His <-> L-Alanine + L-Histidine in the cytosol. aminopeptidase (EC 3.4.13.18), encoded by 1614 or 1614 or 3567 or 2371 or 1948 or 977 or 3092 or 3178.
- H2O + H+ + met-L-ala-L <-> L-Alanine + L-Methionine in the cytosol. methionyl aminopeptidase, encoded by 1614 or 1614 or 3567 or 2371 or 1948 or 977 or 3092 or 3178.
- H2O + L-Methionine + trdox <-> trdrd + L-Methionine (R)-S-oxide in the cytosol. L-methionine:thioredoxin-disulfide S-oxidoreductase [L-methionine (R)-S-oxide-forming] (EC 1.8.4.14), encoded by 1942.
- H2S2O3 + O-Acetyl-L-serine + trdrd -> Acetate + H+ + Sulfite + L-Cysteine + trdox in the cytosol. O3-acetyl-L-serine:thiosulfate 2-amino-2-carboxyethyltransferase (reducing, L-cysteine-forming) (EC 2.5.1.47, 2.5.1.49), encoded by 2152.
- 3-phosphoadenylylsulfate + glutaredoxin (reduced) <-> Adenosine 3-5-bisphosphate + H+ + Sulfite + glutaredoxin (oxidized) in the cytosol. phosphoadenylyl-sulfate reductase (glutaredoxin) (EC 1.8.4.8), encoded by 473.
- H2O + Adenosine 3-5-bisphosphate -> Phosphate + AMP in the cytosol. Adenosine 3',5'-bisphosphate 3'-phosphohydrolase (EC 3.1.3.7), encoded by 1233 or 3872.
- UDP + glutaredoxin (reduced) <-> H2O + dUDP + glutaredoxin (oxidized) in the cytosol. ribonucleoside-diphosphate reductase (UDP) (glutaredoxin), encoded by 473.
- GDP + glutaredoxin (reduced) <-> H2O + dGDP + glutaredoxin (oxidized) in the cytosol. ribonucleoside-diphosphate reductase (GDP) (glutaredoxin), encoded by 473.
- H2O + trdox + Peptide-L-methionine <-> trdrd + Peptide-L-methionine (R)-S-oxide in the cytosol. peptide-methionine:thioredoxin-disulfide S-oxidoreductase (EC 1.8.4.12), encoded by 2313.
- APS + trdrd -> AMP + H+ + Sulfite + trdox in the cytosol. AMP,sulfite:thioredoxin-disulfide oxidoreductase(adenosine-5'-phosphosulfate-forming) (EC 1.8.4.10), encoded by 3265.
- H2O2 + trdrd -> 2 H2O + trdox in the cytosol. hydrogen peroxide reductase (thioredoxin) (EC 1.11.1.-), encoded by 2124.
- H2O + Gly-Met <-> Glycine + L-Methionine in the cytosol. aminopeptidase (EC 3.4.13.18), encoded by 1614 or 1614 or 3567 or 2371 or 1948 or 977 or 3092 or 3178.
- H2O + Gly-Leu <-> Glycine + L-Leucine in the cytosol. Gly-Leu aminopeptidase (EC 3.4.11.2), encoded by 1614 or 1614 or 3567 or 2371 or 1948 or 977 or 3092 or 3178.
- H2O + gly-asn-L <-> Glycine + L-Asparagine in the cytosol. methionyl aminopeptidase, encoded by 1614 or 1614 or 3567 or 2371 or 1948 or 977 or 3092 or 3178.
- Acetyl-CoA + Glycine <-> CoA + 2-Amino-acetoacetate in the cytosol. Acetyl-CoA:glycine C-acetyltransferase (EC 2.3.1.29), no gene assigned.
- NAD + L-Threonine <-> NADH + H+ + 2-Amino-acetoacetate in the cytosol. rxn11130, no gene assigned.
- O2 + L-Phenylalanine + Tetrahydrobiopterin -> L-Tyrosine + 4a-Hydroxytetrahydrobiopterin in the cytosol. L-phenylalanine,tetrahydrobiopterin:oxygen oxidoreductase(4-hydroxylating) (EC 1.14.16.1), encoded by 1115.
- 4a-Hydroxytetrahydrobiopterin <-> H2O + Dihydrobiopterin in the cytosol. 4a-hydroxytetrahydrobiopterin hydro-lyase (EC 4.2.1.96), encoded by 1694.
- H2O + ATP + GTP + Sulfate -> Phosphate + PPi + GDP + H+ + APS in the cytosol. Sulfate adenyltransferase, encoded by 1232 and 1235.
- FADH2 + Ubiquinone-8 -> FAD + H+ + Ubiquinol-8 in the cytosol. succinate dehyrdogenase, encoded by 1866 or 1865.
- 12-methyl-3-hydroxy-tetra-decanoyl-ACP <-> H2O + 12-methyl-trans-tetra-dec-2-enoyl-ACP in the cytosol. 12-methyl-3-hydroxy-tetra-decanoyl-ACP hydro-lyase (EC 4.2.1.0), encoded by 1960.
- H2O + LACT <-> D-Glucose + Galactose in the cytosol. Lactose galactohydrolase (EC 3.2.1.108, 3.2.1.23), encoded by 225.
- Maltose + Maltohexaose <-> D-Glucose + Maltoheptaose in the cytosol. Amylomaltase (maltohexaose) (EC 2.4.1.25), encoded by 2317.
- H2O + Bis(5'-adenosyl) pentaphosphate <-> ATP + ADP in the cytosol. P1,P5-bis(5'-adenosyl)pentaphosphate nucleotidohydrolase (ATP-forming) (EC 3.6.1.61), encoded by 759.
- 8-methyl-3-hydroxy-decanoyl-ACP <-> H2O + 8-methyl-trans-dec-2-enoyl-ACP in the cytosol. 8-methyl-3-hydroxy-decanoyl-ACP hydro-lyase (EC 4.2.1.0), encoded by 1960.
- S-Adenosyl-L-methionine + Tetrahydropteroyltri-L-glutamate -> S-Adenosyl-homocysteine + H+ + 5-Methyltetrahydropteroyltri-L-glutamate in the cytosol. Methyltransferase (EC 2.1.1.-), encoded by 2265.
- ATP + 1,2-Diacyl-sn-glycerol ditetradec-7-enoyl -> ADP + 1,2-ditetradec-7-enoyl-sn-glycerol 3-phosphate in the cytosol. diacylglycerol kinase (n-C14:1) (EC 2.7.1.107), encoded by 2042 or 292.
- CTP + 1,2-ditetradec-7-enoyl-sn-glycerol 3-phosphate -> PPi + H+ + CDP-1,2-ditetradec-7-enoylglycerol in the cytosol. CDP-diacylglycerol synthetase (n-C14:1) (EC 2.7.7.41), encoded by 983.
- ATP + 1,2-Dianteisoheptadecanoyl-sn-glycerol <-> ADP + 1,2-dianteisoheptadecanoyl-sn-glycerol 3-phosphate in the cytosol. anteisoheptadecanoyl-Diacylglycerol kinase (EC 2.7.1.107), encoded by 2042 or 292.
- CTP + 1,2-dianteisoheptadecanoyl-sn-glycerol 3-phosphate -> PPi + H+ + CDP-1,2-dianteisoheptadecanoylglycerol in the cytosol. anteisoheptadecanoyl-phosphatidate cytidylyltransferase (EC 2.7.7.41), encoded by 983.
- 5-methyl-3-hydroxy-hexanoyl-ACP <-> H2O + 5-methyl-trans-hex-2-enoyl-ACP in the cytosol. 5-methyl-3-hydroxy-hexanoyl-ACP hydro-lyase (EC 4.2.1.0), encoded by 1960 or 988.
- FADH2 + Tiglyl-CoA -> FAD + H+ + 2-Methylbutyryl-CoA in the cytosol. Branched-chain acyl-CoA dehydrogenase (EC 1.3.99.12), encoded by 1899.
- 7-methyl-3-hydroxy-octanoyl-ACP <-> H2O + 7-methyl-trans-oct-2-enoyl-ACP in the cytosol. 7-methyl-3-hydroxy-octanoyl-ACP hydro-lyase (EC 4.2.1.0), encoded by 988 or 1960.
- H2O + ATP + Selenomethionine -> Phosphate + PPi + H+ + Se-Adenosylselenomethionine in the cytosol. ATP:L-selenomethione S-adenosyltransferase (EC 2.5.1.6), encoded by 838.
- NAD + TTP -> NADP + H+ + dTDP in the cytosol. NAD kinase (dTTP) (EC 2.7.1.23), encoded by 1392.
- 24 UDP-N-acetylglucosamine + Palmitoyllipoteichoic acid (n=24), linked, unsubstituted <-> 24 UDP + Palmitoyllipoteichoic acid (n=24), linked, N-acetyl-D-glucosamine in the cytosol. palmitoyl-lipoteichoic acid synthesis (n=24), linked, N-acetylglucosamine substituted (EC 2.7.8.-), encoded by 953.
- H2O + gly-pro-L -> Glycine + L-Proline in the cytosol. methionyl aminopeptidase, encoded by 1614 or 1614 or 3567 or 2371 or 1948 or 977 or 3092 or 3178.
- L-Proline + Ubiquinone-8 -> H+ + 1-Pyrroline-5-carboxylate + Ubiquinol-8 in the cytosol. proline oxidase (EC 1.5.1.2), encoded by 617.
- ATP + CoA + fa4 -> PPi + AMP + fa4coa in the cytosol. FACOAL150(anteiso) (EC 6.2.1.3), encoded by 2502 or 3251 or 2279 or 2454 or 744 or 2455 or 781.
- H2O + N-Acetyl-D-glucosamine(anhydrous)N-Acetylmuramyl-tetrapeptide <-> N-Acetyl-D-glucosamine + 1,6-anhydrous-N-Acetylmuramyl-tetrapeptide in the cytosol. N-Acetyl-D-glucosamine(anhydrous)N-Acetylmuramyl-tetrapeptide beta -1,4-N-acetylglucosaminidase, encoded by 1578 or 523.
- H2O + 1,6-anhydrous-N-Acetylmuramyl-tetrapeptide <-> L-alanine-D-glutamate-meso-2,6-diaminoheptanedioate-D-alanine + 1,6-anhydrous-N-Acetylmuramate in the cytosol. anhydrous-N-Acetylmuramyl-tetrapeptide amidase, encoded by 2903 or 3032 or 3670.
- ATP + UDP-MurNAc + L-alanine-D-glutamate-meso-2,6-diaminoheptanedioate-D-alanine -> ADP + Phosphate + H+ + UDP-N-acetylmuramoyl-L-alanyl-D-gamma-glutamyl-meso-2,6-diaminopimelate-D-alanine in the cytosol. UDP-N-acetylmuramate:L-alanyl-gamma-D-glutamyl-meso-diaminopimelate-D-alanine ligase, encoded by 161.
- H2O + N-Acetyl-D-glucosamine(anhydrous)N-Acetylmuramyl-tetrapeptide <-> L-alanine-D-glutamate-meso-2,6-diaminoheptanedioate-D-alanine + N-Acetyl-D-glucosamine(anhydrous)N-Acetylmuramic acid in the cytosol. N-Acetyl-D-glucosamine(anhydrous)N-Acetylmuramyl-tetrapeptide amidase, encoded by 3032 or 3670 or 2903.
- H2O + N-Acetyl-D-glucosamine(anhydrous)N-Acetylmuramyl-tripeptide <-> L-alanine-D-glutamate-meso-2,6-diaminoheptanedioate + N-Acetyl-D-glucosamine(anhydrous)N-Acetylmuramic acid in the cytosol. N-Acetyl-D-glucosamine(anhydrous)N-Acetylmuramyl-tripeptide amidase, encoded by 2903 or 3032 or 3670.
- H2O + 1,6-anhydrous-N-Acetylmuramyl-tripeptide <-> L-alanine-D-glutamate-meso-2,6-diaminoheptanedioate + 1,6-anhydrous-N-Acetylmuramate in the cytosol. anhydrous-N-Acetylmuramyl-tripeptide amidase, encoded by 2903 or 3032 or 3670.
- H2O + ATP + 1,6-anhydrous-N-Acetylmuramate -> ADP + MurNAc 6-phosphate in the cytosol. 1,6-anhydrous-N-Acetylmuramate kinase, encoded by 3047.
- (R)-3-Hydroxyacyl-[acyl-carrier protein] <-> H2O + But-2-enoyl-[acyl-carrier protein] in the cytosol. 3-hydroxyacyl-[acyl-carrier-protein] dehydratase (n-C4:0) (EC 4.2.1.58), encoded by 1960.
- L-Lactate + Ubiquinone-8 -> Pyruvate + Ubiquinol-8 in the cytosol. lactate oxidation (EC 1.1.2.3), encoded by 3189 or 3602 or 3221.
- ATP + 1,2-Diisopentadecanoyl-sn-glycerol <-> ADP + 1,2-diisopentadecanoyl-sn-glycerol 3-phosphate in the cytosol. isopentadecanoyl-Diacylglycerol kinase (EC 2.7.1.107), encoded by 2042 or 292.
- CTP + 1,2-diisopentadecanoyl-sn-glycerol 3-phosphate -> PPi + H+ + CDP-1,2-diisopentadecanoylglycerol in the cytosol. isopentadecanoyl-phosphatidate cytidylyltransferase (EC 2.7.7.41), encoded by 983.
- 24 UDP-N-acetylglucosamine + Anteisopentadecanoyllipoteichoic acid (n=24), linked, unsubstituted <-> 24 UDP + Anteisopentadecanoyllipoteichoic acid (n=24), linked, N-acetyl-D-glucosamine in the cytosol. anteisopentadecanoyl-lipoteichoic acid synthesis (n=24), linked, N-acetylglucosamine substituted (EC 2.7.8.-), encoded by 953.
- ATP + 1,2-Diacyl-sn-glycerol dihexadecanoyl -> ADP + 1,2-dihexadecanoyl-sn-glycerol 3-phosphate in the cytosol. diacylglycerol kinase (n-C16:0) (EC 2.7.1.107), encoded by 2042 or 292.
- CTP + 1,2-dihexadecanoyl-sn-glycerol 3-phosphate -> PPi + H+ + CDP-1,2-dihexadecanoylglycerol in the cytosol. CDP-diacylglycerol synthetase (n-C16:0) (EC 2.7.7.41), encoded by 983.
- ATP + NH3 + Undecaprenyl-diphospho-N-acetylmuramoyl-(N-acetylglucosamine)-L-alanyl-D-glutamyl-L-lysyl-D-alanyl-D-alanine -> ADP + Phosphate + H+ + Undecaprenyl-diphospho-N-acetylmuramoyl-(N-acetylglucosamine)-L-alanyl-D-glutaminyl-L-lysyl-D-alanyl-D-alanine in the cytosol. Undecaprenyl-diphospho-N-acetylmuramoyl-(N-acetylglucosamine)- (EC 6.3.1.2), encoded by 3079.
- 11-methyl-3-hydroxy-dodecanoyl-ACP <-> H2O + 11-methyl-trans-dodec-2-enoyl-ACP in the cytosol. 11-methyl-3-hydroxy-dodecanoyl-ACP hydro-lyase (EC 4.2.1.0), encoded by 1960 or 988.
- H+ + dATP + GMP <-> GDP + dADP in the cytosol. guanylate kinase (GMP:dATP), encoded by 101.
- 6-methyl-3-hydroxy-octanoyl-ACP <-> H2O + 6-methyl-trans-oct-2-enoyl-ACP in the cytosol. 6-methyl-3-hydroxy-octanoyl-ACP hydro-lyase (EC 4.2.1.0), encoded by 1960.
- (R)-3-hydroxy-cis-dodec-5-enoyl-[acyl-carrier protein] <-> H2O + trans-3-cis-5-dodecenoyl-[acyl-carrier protein] in the cytosol. 3-hydroxyacyl-[acyl-carrier-protein] dehydratase (n-C12:1) (EC 4.2.1.61), encoded by 988 or 1960.
- H2O + two linked disacharide pentapeptide and tetrapeptide murein units (uncrosslinked, middle of chain) <-> D-Alanine + two linked disacharide tetrapeptide murein units (uncrosslinked, middle of chain) in the cytosol. murein D,D-carboxypeptidase (murein5p4p) (periplasm) (EC 3.4.16.4), encoded by 1771 or 1826.
- H2O + two disacharide linked murein units, pentapeptide crosslinked tetrapeptide (A2pm->D-ala) (middle of chain) <-> D-Alanine + two disacharide linked murein units, tetrapeptide corsslinked tetrapeptide (A2pm->D-ala) (middle of chain) in the cytosol. murein D,D-carboxypeptidase (murein5px4p) (periplasm) (EC 3.4.16.4), encoded by 1771 or 1826.
- H2O + two disacharide linked murein units, tetrapeptide corsslinked tetrapeptide (A2pm->D-ala) (middle of chain) <-> two linked disacharide tetrapeptide murein units (uncrosslinked, middle of chain) in the cytosol. murein D,D-endopeptidase (murein4px4p) (periplasm), encoded by 1771 or 1826.
- (R)-3-hydroxy-cis-vacc-11-enoyl-[acyl-carrier protein] <-> H2O + trans-3-cis-11-vacceoyl-[acyl-carrier protein] in the cytosol. 3-hydroxyacyl-[acyl-carrier-protein] dehydratase (n-C18:1) (EC 4.2.1.61), encoded by 1960.
- O2 + 4 H+ + 4 Cytochrome c2+ -> 2 H2O + 4 Cytochrome c3+ in the cytosol. Ferrocytochrome-c:oxygen oxidoreductase (EC 1.7.2.1, 1.9.3.1), encoded by 4027 or 3914 or 3911 or 4028 or 4028 or 3913.
- 14-methyl-3-hydroxy-hexa-decanoyl-ACP <-> H2O + 14-methyl-trans-hexa-dec-2-enoyl-ACP in the cytosol. 14-methyl-3-hydroxy-hexa-decanoyl-ACP hydro-lyase (EC 4.2.1.0), encoded by 988 or 1960.
- H2O + NAD + Aminoacetaldehyde -> NADH + Glycine + 2 H+ in the cytosol. aldehyde dehydrogenase (aminoacetaldehyde, NAD), encoded by 517 or 3212.
- Acetyl-CoA + Maltose -> CoA + Acetyl-maltose in the cytosol. Acetyl-CoA:maltose O-acetyltransferase (EC 2.3.1.79), encoded by 1384.
- H2O + Ala-Leu -> L-Alanine + L-Leucine in the cytosol. aminopeptidase (EC 3.4.13.18), encoded by 1614 or 1614 or 3567 or 2371 or 1948 or 977 or 3092 or 3178.
- 15-methyl-3-hydroxy-hexa-decanoyl-ACP <-> H2O + 15-methyl-trans-hexa-dec-2-enoyl-ACP in the cytosol. 15-methyl-3-hydroxy-hexa-decanoyl-ACP hydro-lyase (EC 4.2.1.0), encoded by 1960 or 988.
- ATP + CoA + fa12 -> PPi + AMP + fa12coa in the cytosol. FACOAL170(anteiso) (EC 6.2.1.3), encoded by 2502 or 3251 or 2279 or 2454 or 744 or 2455 or 781.
- H2O + Tetradecenoyl-CoA -> CoA + 2 H+ + tetradecenoate in the cytosol. fatty-acid-CoA thioesterase (tetradecenoate), encoded by 1938.
- (R)-3-hydroxy-cis-palm-9-eoyl-[acyl-carrier protein] <-> H2O + trans-3-cis-9-palmitoleoyl-[acyl-carrier protein] in the cytosol. 3-hydroxyacyl-[acyl-carrier-protein] dehydratase (n-C16:1) (EC 4.2.1.61), encoded by 1960.
- ATP + Phosphate <-> ADP + PPi in the cytosol. polyphosphate kinase (EC 2.7.4.1), encoded by 850.
- NADP + GDP-L-rhamnose <-> NADPH + H+ + GDP-4-oxo-L-rhamnose in the cytosol. dTDP-6-deoxy-L-mannose:NADP+ 4-oxidoreductase (EC 1.1.1.133), encoded by 3442.
- H2O + NAD + Glyoxalate <-> NADH + 2 H+ + Oxalate in the cytosol. aldehyde dehydrogenase (glyoxylate, NAD), encoded by 517 or 3212.
- ATP + 1,2-Diisohexadecanoyl-sn-glycerol -> ADP + 1,2-diisohexadecanoyl-sn-glycerol 3-phosphate in the cytosol. isohexadecanoyl-Diacylglycerol kinase (EC 2.7.1.107), encoded by 2042 or 292.
- CTP + 1,2-diisohexadecanoyl-sn-glycerol 3-phosphate -> PPi + H+ + CDP-1,2-diisohexadecanoylglycerol in the cytosol. isohexadecanoyl-phosphatidate cytidylyltransferase (EC 2.7.7.41), encoded by 983.
- H2O + 2-Acyl-sn-glycero-3-phosphoglycerol tetradec-7-enoyl -> H+ + Glycerophosphoglycerol + tetradecenoate in the cytosol. Lysophospholipase L2 (2-acylglycerophosphoglycerol, n-C14:1) (EC 3.1.1.5), encoded by 465 or 1262 or 2939.
- ATP + 1,2-Diacyl-sn-glycerol dioctadecanoyl -> ADP + 1,2-dioctadecanoyl-sn-glycerol 3-phosphate in the cytosol. diacylglycerol kinase (n-C18:0) (EC 2.7.1.107), encoded by 2042 or 292.
- CTP + 1,2-dioctadecanoyl-sn-glycerol 3-phosphate -> PPi + H+ + CDP-1,2-dioctadecanoylglycerol in the cytosol. CDP-diacylglycerol synthetase (n-C18:0) (EC 2.7.7.41), encoded by 983.
- NADH + H2O2 + H+ -> 2 H2O + NAD in the cytosol. NADH:hydrogen-peroxide oxidoreductase (EC 1.11.1.1), encoded by 1711 or 1710.
- H2O + 1,3-Bisphospho-D-glycerate -> Phosphate + H+ + 3-Phosphoglycerate in the cytosol. 3-Phospho-D-glyceroyl phosphate phosphohydrolase (EC 3.6.1.7), encoded by 272.
- ATP + D-Fructose -> ADP + H+ + D-fructose-6-phosphate in the cytosol. ATP:D-fructose 6-phosphotransferase (EC 2.7.1.1, 2.7.1.4), encoded by 3649.
- D-mannose-6-phosphate <-> D-fructose-6-phosphate in the cytosol. D-mannose-6-phosphate aldose-ketose-isomerase (EC 5.3.1.8), encoded by 1542 or 3464.
- D-glucose-6-phosphate <-> D-fructose-6-phosphate in the cytosol. D-glucose-6-phosphate aldose-ketose-isomerase (EC 5.3.1.9), encoded by 2977.
- PPi + D-fructose-6-phosphate <-> Phosphate + H+ + D-fructose-1,6-bisphosphate in the cytosol. diphosphate:D-fructose-6-phosphate 1-phosphotransferase (EC 2.7.1.90), no gene assigned.
- 13-methyl-3-hydroxy-tetra-decanoyl-ACP <-> H2O + 13-methyl-trans-tetra-dec-2-enoyl-ACP in the cytosol. 13-methyl-3-hydroxy-tetra-decanoyl-ACP hydro-lyase (EC 4.2.1.0), encoded by 1960.
- ATP + 1,2-Diisoheptadecanoyl-sn-glycerol <-> ADP + 1,2-diisoheptadecanoyl-sn-glycerol 3-phosphate in the cytosol. isoheptadecanoyl-Diacylglycerol kinase (EC 2.7.1.107), encoded by 2042 or 292.
- CTP + 1,2-diisoheptadecanoyl-sn-glycerol 3-phosphate -> PPi + H+ + CDP-1,2-diisoheptadecanoylglycerol in the cytosol. isoheptadecanoyl-phosphatidate cytidylyltransferase (EC 2.7.7.41), encoded by 983.
- R-3-Hydroxyoctadecanoyl-acyl-carrierprotein- <-> H2O + trans-octadec-2-enoyl-[acyl-carrier protein] in the cytosol. 3-hydroxyacyl-[acyl-carrier-protein] dehydratase (n-C18:0) (EC 4.2.1.61), encoded by 988.
- 10-methyl-3-hydroxy-dodecanoyl-ACP <-> H2O + 10-methyl-trans-dodec-2-enoyl-ACP in the cytosol. 10-methyl-3-hydroxy-dodecanoyl-ACP hydro-lyase (EC 4.2.1.0), encoded by 988 or 1960.
- hexadecanoyl-acp + Malonyl-acyl-carrierprotein- -> CO2 + ACP + 3-Oxooctodecanoyl-ACP in the cytosol. 3-Oxooctodecanoyl-ACP:malonyl-[acyl-carrier-protein] C-acyltransferase (decarboxylating) (EC 2.3.1.0), encoded by 2453 or 1666.
- NADPH + H+ + 3-Oxooctodecanoyl-ACP <-> NADP + 3-Hydroxyoctodecanoyl-ACP in the cytosol. 3-Hydroxyoctodecanoyl-ACP:NADP+ oxidoreductase (EC 1.1.1.0), encoded by 1664.
- 3-Hydroxyoctodecanoyl-ACP <-> H2O + trans-Octodec-2-enoyl-ACP in the cytosol. trans-Octodec-2-enoyl-ACP hydro-lyase (EC 4.2.1.0), encoded by 988.
- 24 UDP-N-acetylglucosamine + Isopentadecanoyllipoteichoic acid (n=24), linked, unsubstituted <-> 24 UDP + Isopentadecanoyllipoteichoic acid (n=24), linked, N-acetyl-D-glucosamine in the cytosol. isopentadecanoyl-lipoteichoic acid synthesis (n=24), linked, N-acetylglucosamine substituted (EC 2.7.8.-), encoded by 953.
- NADH + 2 O2 + 2 NO -> NAD + H+ + 2 Nitrate in the cytosol. nitric oxide, NAD(P)H2:oxygen oxidoreductase (EC 1.14.12.17), encoded by 3138.
- ATP + 1,2-Dianteisopentadecanoyl-sn-glycerol <-> ADP + 1,2-dianteisopentadecanoyl-sn-glycerol 3-phosphate in the cytosol. anteisopentadecanoyl-Diacylglycerol kinase (EC 2.7.1.107), encoded by 2042 or 292.
- CTP + 1,2-dianteisopentadecanoyl-sn-glycerol 3-phosphate -> PPi + H+ + CDP-1,2-dianteisopentadecanoylglycerol in the cytosol. anteisopentadecanoyl-phosphatidate cytidylyltransferase (EC 2.7.7.41), encoded by 983.
- 9-methyl-3-hydroxy-decanoyl-ACP <-> H2O + 9-methyl-trans-dec-2-enoyl-ACP in the cytosol. 9-methyl-3-hydroxy-decanoyl-ACP hydro-lyase (EC 4.2.1.0), encoded by 1960.
- H2O + 2-Acyl-sn-glycero-3-phosphoethanolamine tetradec-7-enoyl -> H+ + Glycerophosphoethanolamine + tetradecenoate in the cytosol. Lysophospholipase L2 (2-acylglycerophosphoethanolamine, n-C14:1) (EC 3.1.1.5), encoded by 465 or 1262 or 2939.
- ATP + CoA + fa1 -> PPi + AMP + fa1coa in the cytosol. FACOAL140(ISO) (EC 6.2.1.3), encoded by 2502 or 3251 or 2279 or 2454 or 744 or 2455 or 781.
- NADPH + 2 O2 + 2 NO -> NADP + H+ + 2 Nitrate in the cytosol. nitric oxide, NADPH2:oxygen oxidoreductase (EC 1.14.12.17), encoded by 3138.
- Isopentenyldiphosphate + pendp -> PPi + H+ + all-trans-Hexaprenyl diphosphate in the cytosol. PPTT (EC 2.5.1.-, 2.5.1.33), encoded by 559.
- Isopentenyldiphosphate + all-trans-Hexaprenyl diphosphate -> PPi + H+ + all-trans-Heptaprenyl diphosphate in the cytosol. trans-hexaprenyltranstransferase (EC 2.5.1.-, 2.5.1.30), encoded by 559.
- ATP + CoA + fa11 -> PPi + AMP + fa11coa in the cytosol. FACOAL170(ISO) (EC 6.2.1.3), encoded by 2502 or 3251 or 2279 or 2454 or 744 or 2455 or 781.
- H2O + H+ + L-2-Lysophosphatidylethanolamine -> Glycerophosphoethanolamine + ocdca in the cytosol. Lysophospholipase L1 (2-acylglycerophosphoethanolamine, n-C18:0) (periplasm) (EC 3.1.1.5), encoded by 465 or 1262 or 2939.
- 4-methyl-3-hydroxy-hexanoyl-ACP <-> H2O + 4-methyl-trans-hex-2-enoyl-ACP in the cytosol. 4-methyl-3-hydroxy-hexanoyl-ACP hydro-lyase (EC 4.2.1.0), encoded by 988 or 1960.
- 24 UDP-N-acetylglucosamine + Stearoyllipoteichoic acid (n=24), linked, unsubstituted <-> 24 UDP + Stearoyllipoteichoic acid (n=24), linked, N-acetyl-D-glucosamine in the cytosol. stearoyl-lipoteichoic acid synthesis (n=24), linked, N-acetylglucosamine substituted (EC 2.7.8.-), encoded by 953.
- ATP + CoA + fa3 -> PPi + AMP + fa3coa in the cytosol. FACOAL150(ISO) (EC 6.2.1.3), encoded by 2502 or 3251 or 2279 or 2454 or 744 or 2455 or 781.
- NAD + 3-Hydroxyisobutyrate <-> NADH + H+ + 3-Oxo-2-methylpropanoate in the cytosol. 3-Hydroxy-2-methylpropanoate:NAD+ oxidoreductase (EC 1.1.1.31), encoded by 1681 or 1248 or 555 or 3218.
- NAD + CoA + 3-Oxo-2-methylpropanoate <-> NADH + CO2 + Propionyl-CoA in the cytosol. 2-Methyl-3-oxopropanoate:NAD+ oxidoreductase (CoA-propanoylating) (EC 1.2.1.27), encoded by 3217.
- NAD + Dihydrolipoamide <-> NADH + H+ + Lipoamide in the cytosol. Dihydrolipoamide:NAD+ oxidoreductase (EC 1.8.1.4), encoded by 2898.
- 24 UDP-N-acetylglucosamine + Isohexadecanoyllipoteichoic acid (n=24), linked, unsubstituted <-> 24 UDP + Isohexadecanoyllipoteichoic acid (n=24), linked, N-acetyl-D-glucosamine in the cytosol. isohexadecanoyl-lipoteichoic acid synthesis (n=24), linked, N-acetylglucosamine substituted (EC 2.7.8.-), encoded by 953.
- H2O + 2-tetradec-7-enoyl-sn-glycerol 3-phosphate -> 2 H+ + Glycerol-3-phosphate + tetradecenoate in the cytosol. Lysophospholipase L2 (2-acylglycerophosphotidate, n-C14:1) (EC 3.1.1.5), encoded by 465 or 1262 or 2939.
- H2O + three disacharide linked murein units (tetrapeptide crosslinked tetrapeptide (A2pm->D-ala) & tetrapeptide corsslinked tetrapeptide (A2pm->D-ala)) (middle of chain) <-> three disacharide linked murein units (tetrapeptide crosslinked tetrapeptide (A2pm->D-ala), one uncrosslinked tetrapaptide) (middle of chain) in the cytosol. murein D,D-endopeptidase (murein4px4px4p) (periplasm), encoded by 1771 or 1826.
- ATP + 1,2-Diacyl-sn-glycerol didodecanoyl -> ADP + 1,2-didodecanoyl-sn-glycerol 3-phosphate in the cytosol. diacylglycerol kinase (n-C12:0) (EC 2.7.1.107), encoded by 2042 or 292.
- CTP + 1,2-didodecanoyl-sn-glycerol 3-phosphate -> PPi + H+ + CDP-1,2-didodecanoylglycerol in the cytosol. CDP-diacylglycerol synthetase (n-C12:0) (EC 2.7.7.41), encoded by 983.
- H2O + XTP -> Phosphate + H+ + XDP in the cytosol. nucleoside-triphosphatase (XTP) (EC 3.6.1.-, 3.6.1.15), encoded by 3869.
- H2O + GppppG <-> 2 GDP in the cytosol. Gp4G hydrolase, encoded by 759.
- H+ + Tartrate -> CO2 + Glycerate in the cytosol. (R,R)-tartrate carboxy-lyase (D-glycerate-forming) (EC 4.1.1.73), encoded by 2019.
- ATP + NH3 + Undecaprenyl-diphospho-N-acetylmuramoyl--N-acetylglucosamine-L-ala-D-glu-meso-2-6-diaminopimeloyl-D-ala-D-ala -> ADP + Phosphate + H+ + Undecaprenyl-diphospho-N-acetylmuramoyl-(N-acetylglucosamine)-L-alanyl-D-glutaminyl-meso-2,6-diaminopimeloyl-D-alanyl-D-alanine in the cytosol. Undecaprenyl-diphospho-N-acetylmuramoyl-(N-acetylglucosamine)- (EC 6.3.1.2), encoded by 3079.
- Phosphate + Maltohexaose <-> Glucose-1-phosphate + Maltopentaose in the cytosol. Maltodextrin phosphorylase (maltohexaose), encoded by 1473.
- Phosphate + Maltopentaose <-> Glucose-1-phosphate + Maltotetraose in the cytosol. Maltodextrin phosphorylase (maltopentaose), encoded by 1473.
- Phosphate + Glycogen <-> Glucose-1-phosphate + glycogen(n-1) in the cytosol. 1,4-alpha-glucan-branching enzyme, encoded by 1473.
- ADPglucose + glycogen(n-1) <-> ADP + Glycogen in the cytosol. glycogen synthase (ADPGlc) (EC 2.4.1.21), encoded by 228.
- (R)-3-hydroxy-cis-myristol-7-eoyl-[acyl-carrier protein] <-> H2O + trans-3-cis-7-myristoleoyl-[acyl-carrier protein] in the cytosol. 3-hydroxyacyl-[acyl-carrier-protein] dehydratase (n-C14:1) (EC 4.2.1.61), encoded by 988 or 1960.
- H2O + Acetamide -> NH3 + Acetate in the cytosol. Acetamide amidohydrolase (EC 3.5.1.4), encoded by 3639.
- 24 UDP-N-acetylglucosamine + Myristoyllipoteichoic acid (n=24), linked, unsubstituted <-> 24 UDP + Myristoyllipoteichoic acid (n=24), linked, N-acetyl-D-glucosamine in the cytosol. myristoyl-lipoteichoic acid synthesis (n=24), linked, N-acetylglucosamine substituted (EC 2.7.8.-), encoded by 953.
- NADP + Protein dithiol <-> NADPH + H+ + Protein disulfide in the cytosol. protein-dithiol:NADP+ oxidoreductase (EC 1.8.1.8), encoded by 3818.
- H2O + Cystathionine -> NH3 + Pyruvate + Homocysteine in the cytosol. Cystathionine L-homocysteine-lyase (deaminating) (EC 4.4.1.8), encoded by 3075.
- H2O + NAD + AIR <-> NADH + 2 Formate + 4 H+ + 4-Amino-5-phosphomethyl-2-methylpyrimidine in the cytosol. 4-amino-2-methyl-5-phosphomethylpyrimidine synthetase, encoded by 92.
- ATP + 1,2-Diisotetradecanoyl-sn-glycerol <-> ADP + 1,2-diisotetradecanoyl-sn-glycerol 3-phosphate in the cytosol. isotetradecanoyl-Diacylglycerol kinase (EC 2.7.1.107), encoded by 2042 or 292.
- CTP + 1,2-diisotetradecanoyl-sn-glycerol 3-phosphate -> PPi + H+ + CDP-1,2-diisotetradecanoylglycerol in the cytosol. isotetradecanoyl-phosphatidate cytidylyltransferase (EC 2.7.7.41), encoded by 983.
- 24 UDP-N-acetylglucosamine + Isotetradecanoyllipoteichoic acid (n=24), linked, unsubstituted <-> 24 UDP + Isotetradecanoyllipoteichoic acid (n=24), linked, N-acetyl-D-glucosamine in the cytosol. isotetradecanoyl-lipoteichoic acid synthesis (n=24), linked, N-acetylglucosamine substituted (EC 2.7.8.-), encoded by 953.
- ATP + PPi + H+ <-> ADP + Triphosphate in the cytosol. polyphosphate kinase (EC 2.7.4.1), encoded by 850.
- H2O + Triphosphate -> Phosphate + PPi + 2 H+ in the cytosol. Triphosphate phosphohydrolase (EC 3.6.1.1, 3.6.1.25), encoded by 624.
- AMP + Triphosphate <-> ADP + PPi in the cytosol. adenylate kinase (Inorganic triphosphate), encoded by 2561.
- 2 ATP + Reduced-Flavoproteins + 2 Cbi(II) <-> 3 H+ + 2 Triphosphate + 2 Adenosyl cobinamide + Oxidized-Flavoproteins in the cytosol. rxn42230_c0 (EC 2.5.1.17), encoded by 1579.
- H2O + TTP -> PPi + 2 H+ + dTMP in the cytosol. Nucleoside triphosphate pyrophosphorylase (dttp) (EC 3.6.1.-), encoded by 775.
- ATP + 1,2-Diacyl-sn-glycerol ditetradecanoyl -> ADP + 1,2-ditetradecanoyl-sn-glycerol 3-phosphate in the cytosol. diacylglycerol kinase (n-C14:0) (EC 2.7.1.107), encoded by 2042 or 292.
- 2-Oxobutyrate + 2-Hydroxyethyl-ThPP <-> TPP + 2-Aceto-2-hydroxybutanoate in the cytosol. (S)-2-Aceto-2-hydroxybutanoate pyruvate-lyase (carboxylating) (EC 2.2.1.6), encoded by 488 and 487.
- NAD + 4-(Phosphonooxy)-threonine -> NADH + CO2 + 3-Amino-2-oxopropyl phosphate in the cytosol. 4-(phosphonooxy)threonine:NAD oxidoreductase (EC 1.1.1.262), encoded by 762.
- ATP + 1,2-Diacyl-sn-glycerol dihexadec-9-enoyl -> ADP + 1,2-dihexadec-9-enoyl-sn-glycerol 3-phosphate in the cytosol. diacylglycerol kinase (n-C16:1) (EC 2.7.1.107), encoded by 2042 or 292.
- CTP + 1,2-dihexadec-9-enoyl-sn-glycerol 3-phosphate -> PPi + H+ + CDP-1,2-dihexadec-9-enoylglycerol in the cytosol. CDP-diacylglycerol synthetase (n-C16:1) (EC 2.7.7.41), encoded by 983.
- H2O + 5-Hydroxyisourate -> CO2 + H+ + (R)-Allantoin in the cytosol. rxn04132, no gene assigned.
- H2O + 5-Hydroxyisourate -> CO2 + H+ + Allantoin in the cytosol. rxn04133, no gene assigned.
- NH3 + Glyoxalate -> H2O + Iminoglycine in the cytosol. RXN-13329, no gene assigned.
- Enterobactin + fe3 -> Fe-enterochlin in the extracellular. enterobactin Fe(III) binding (spontaneous), no gene assigned.
- 0.516638 dATP + 0.516638 dGTP + 0.516638 dCTP + 0.516638 TTP -> DNA + 2.06655 PPi in the cytosol. DNA synthesis, encoded by 3091 or 714 or 1627 or 3393 or 3826 or 3249 or (1637 and 184 and 992 and 1381 and 3 and 3545 and 1778 and 2108 and 1380 and 1 and 1843 and 1670 and 2568).
- 0.524496 ATP + 0.644609 GTP + 0.400378 CTP + 0.432409 UTP -> mRNA + 2.00189 PPi in the cytosol. mRNA synthesis, encoded by (3612 or 3611) and 2623 and 713 and 3468 and (3612 or 3611) and 1698 and 2457.
- ATP + H2O -> H+ + ADP + Phosphate in the cytosol. biomass, no gene assigned.
- NADH + O2 + H+ + Benzoate -> NAD + 1,2-Dihydroxycyclohexa-3,5-diene-1-carboxylate in the cytosol. benzoate,NADH:oxygen oxidoreductase (1,2-hydroxylating) (EC 1.14.12.10), no gene assigned.
- NAD + 1,2-Dihydroxycyclohexa-3,5-diene-1-carboxylate -> NADH + CO2 + Catechol in the cytosol. 1,6-dihydroxycyclohexa-2,4-diene-1-carboxylate:NAD+ oxidoreductase (EC 1.3.1.25), no gene assigned.
- NAD + L-Iditol <-> NADH + H+ + L-Sorbose in the cytosol. L-iditol:NAD+ 2-oxidoreductase (EC 1.1.1.14), no gene assigned.
- Citrate <-> Isocitrate in the cytosol. citrate hydroxymutase (EC 4.2.1.3), no gene assigned.
- H2O + [Pyruvate kinase] phosphate <-> Phosphate + H+ + [Pyruvate kinase] in the cytosol. [Pyruvate kinase] phosphate phosphohydrolase (EC 3.1.3.49), no gene assigned.
- H2O + O2 + Dimethylglycine -> H2O2 + Formaldehyde + Sarcosine in the cytosol. N,N-Dimethylglycine:oxygen oxidoreductase (demethylating) (EC 1.5.3.10), no gene assigned.
- 2 NADP + (+/-)-trans-Acenaphthene-1,2-diol <-> 2 NADPH + 2 H+ + Acenaphthoquinone in the cytosol. (+/-)-trans-acenaphthene-1,2-diol:NADP+ oxidoreductase (EC 1.10.1.1), no gene assigned.
- ATP + [Isocitrate dehydrogenase (NADP+)] <-> ADP + H+ + [Isocitrate dehydrogenase (NADP+)] phosphate in the cytosol. ATP:[isocitrate dehydrogenase (NADP+)] phosphotransferase (EC 2.7.11.5), no gene assigned.
- 5-Amino-6--5-phosphoribitylaminouracil + 4--1-D-Ribitylamino-5-aminouracil -> Phosphate + 2 6-7-Dimethyl-8--1-D-ribityllumazine in the cytosol. riboflavin synthase alpha chain, no gene assigned.
- H2O + AIR -> 2 Formate + 4 H+ + 4-Amino-5-phosphomethyl-2-methylpyrimidine in the cytosol. 4-amino-2-methyl-5-phosphomethylpyrimidine synthetase, no gene assigned.
- ATP + H2CO3 + Holo-[carboxylase] -> ADP + Phosphate + H+ + Carboxybiotin-carboxyl-carrier protein in the cytosol. biotin-carboxyl-carrier-protein:carbon-dioxide ligase (ADP-forming) (EC 6.3.4.14), encoded by 3821 and 3423 and 3822.
- Acetyl-CoA + Carboxybiotin-carboxyl-carrier protein -> Malonyl-CoA + Holo-[carboxylase] in the cytosol. Acetyl-CoA:carbon-dioxide ligase (ADP-forming) (EC 6.4.1.2), encoded by 993 and 2443.
- NADH + 2 H+ + Riboflavin <-> NAD + Reduced riboflavin in the cytosol. reduced-riboflavin:NAD+ oxidoreductase (EC 1.5.1.30, 1.5.1.41), encoded by 3498.
- NADP + Reduced riboflavin <-> NADPH + 2 H+ + Riboflavin in the cytosol. reduced-riboflavin:NADP+ oxidoreductase (EC 1.5.1.30, 1.5.1.41), encoded by 3498.
- NADP + H+ + Reducedferredoxin <-> NADPH + Oxidizedferredoxin in the cytosol. Ferredoxin:NADP+ oxidoreductase (EC 1.18.1.2), encoded by 2566.
- NADPH + 2 Oxidizedferredoxin -> NADP + H+ + 2 Reducedferredoxin in the cytosol. Ferredoxin:NADP+ oxidoreductase (EC 1.18.1.2), encoded by 2566.